Organism: Saccharomyces cerevisiae
Category: Metabolic

Description
The biosynthesis of cardiolipin (CL) begins in the endoplasmic reticulum. Glycerone phosphate interacts with an NADPH resulting in the release of NADP and glycerol 3-phosphate. Glycerol 3-phosphate reacts with glycerol-3-phosphate O-acyltransferase resulting in the release of 1-acyl-sn-glycerol 3-phosphate (lysophosphatidic acid or LysoPA). The resulting compound reacts with an acyl-CoA via lysophosphatidate acyltransferase, resulting in the release of a phosphatidic acid (PA or 1,2-diacyl-sn-glycerol 3-phosphate). Phosphatidic acid is transported to the mitochondrial outer membrane. Once in, it gets transported into the mitochondrial inner membrane. The phosphatidic acid reacts with cytidine triphosphate through a phosphatidate cytidyltransferase resulting in the release of a CDP-diacylglycerol (CDP-DG). The resulting compound reacts with a glycerol 3-phosphate through a CDP-diacylglycerol-glycerol-3-phosphate 3-phosphatidyltransferase resulting in the release of cytidine monophosphate and phosphatidylglycerophosphate (PGP). PGP reacts with phosphatidylglycerophosphatase GEP4 resulting in the release of phosphatidylglycerol (PG). PG reacts with a CDP-DG through a cardiolipin synthase resulting in the release of CL and cytidine monophosphate. Cardiolipin remodelling begins with the removal of an acyl chain to form 1-monolysocardiolipin (1-MLCL) via the lipase Cld1p. This is followed by the enzyme Taz1p transferring an acyl chain from a phospholipid (e.g. phosphatidylcholine) to reform cardiolipin.

Proteins
Glycerol-3-phosphate O-acyltransferase 2 (GPT2, P36148); Glycerol-3-phosphate O-acyltransferase 1 (SCT1, P32784); acyl-CoA:lyso-phospholipid acyltransferase (ALE1, Q08548); Probable 1-acyl-sn-glycerol-3-phosphate acyltransferase (SLC1, P33333); Lipase 4 (TGL4, P36165); Lysophosphatidic acid:oleoyl-CoA acyltransferase 1 (LOA1, Q06508); Lipase 5 (TGL5, Q12043); CDP-diacylglycerol--glycerol-3-phosphate 3-phosphatidyltransferase (PGS1, P25578); Phosphatidate cytidylyltransferase, mitochondrial (TAM41, P53230); Phosphatidylglycerophosphatase GEP4, mitochondrial (GEP4, P38812); Protein UPS1, mitochondrial (UPS1, Q05776); Mitochondrial distribution and morphology protein 34 (MDM34, P53083); Phosphatidate cytidylyltransferase (CDS1, P38221); Mitochondrial distribution and morphology protein 35 (MDM35, O60200); Maintenance of mitochondrial morphology protein 1 (MMM1, P41800); Mitochondrial distribution and morphology protein 10 (MDM10, P18409); Mitochondrial distribution and morphology protein 12 (MDM12, Q92328); Cardiolipin synthase (CMP-forming) (CRD1, Q07560); lipase Cldp1 (CENPK1137D_3078, N1P9W4); transacylase Taz1p (CENPK1137D_1833, N1NWI7)

Metabolites
(2E)-Hexadecenoyl-CoA; 1-MLCL(0:0/10:0/12:0/18:0); 1-palmitoylglycerol 3-phosphate; 2-MLCL(10:0/12:0/18:0/0:0); CDP-DG(10:0/12:0); CDP-DG(18:0/28:1(11Z)); CL(10:0/12:0/18:0/28:1(11Z)); Coenzyme A; Cytidine monophosphate; Cytidine triphosphate; Glycerol 3-phosphate; Glycerone phosphate; Hydrogen Ion; NADP; NADPH; PA(10:0/12:0); PG(16:0/16:0); PGP(16:0/16:0); Palmityl-CoA; Phosphate; Pyrophosphate; Water

Steps
1. Hydrogen Ion + Glycerone phosphate + NADPH => NADP + Glycerol 3-phosphate
2. (2E)-Hexadecenoyl-CoA + Glycerol 3-phosphate => Coenzyme A + 1-palmitoylglycerol 3-phosphate; enzyme: Glycerol-3-phosphate O-acyltransferase (GPT2, SCT1)
3. Palmityl-CoA + 1-palmitoylglycerol 3-phosphate => Coenzyme A + PA(10:0/12:0); enzyme: oleoyl-CoA: lysophosphatidate acyltransferase (LOA1, ALE1, TGL4, SLC1, TGL5)
4. Transport: PA(10:0/12:0) [Endoplasmic Reticulum] => PA(10:0/12:0) [Mitochondrial Outer Membrane]; transporter: ERMES COMPLEX (MMM1, MDM12, MDM10, MDM34)
5. Transport: PA(10:0/12:0) [Mitochondrial Outer Membrane] => PA(10:0/12:0) [Inner Membrane]; transporter: Ups1/Mdm35p heterodimer (UPS1, MDM35)
6. PA(10:0/12:0) + Cytidine triphosphate + Hydrogen Ion => CDP-DG(10:0/12:0) + Pyrophosphate; enzyme: Phosphatidate cytidylyltransferase (CDS1, TAM41); EC 2.7.7.41
7. CDP-DG(10:0/12:0) + Glycerol 3-phosphate => Cytidine monophosphate + PGP(16:0/16:0) + Hydrogen Ion; enzyme: CDP-diacylglycerol--glycerol-3-phosphate 3-phosphatidyltransferase (PGS1); EC 2.7.8.5
8. Water + PGP(16:0/16:0) => PG(16:0/16:0) + Phosphate; enzyme: Phosphatidylglycerophosphatase GEP4, mitochondrial (GEP4); EC 3.1.3.27
9. CDP-DG(18:0/28:1(11Z)) + PG(16:0/16:0) => Cytidine monophosphate + CL(10:0/12:0/18:0/28:1(11Z)) + Hydrogen Ion; enzyme: Cardiolipin synthase (CMP-forming) (CRD1); EC 2.7.8.41
10. CL(10:0/12:0/18:0/28:1(11Z)) => CL(10:0/12:0/18:0/28:1(11Z)) (the change is not specified)
11. CL(10:0/12:0/18:0/28:1(11Z)) => 1-MLCL(0:0/10:0/12:0/18:0); enzyme: lipase Cldp1 (CENPK1137D_3078)
12. 1-MLCL(0:0/10:0/12:0/18:0) => 2-MLCL(10:0/12:0/18:0/0:0)
13. 2-MLCL(10:0/12:0/18:0/0:0) => 2-MLCL(10:0/12:0/18:0/0:0) (the change is not specified)
14. 2-MLCL(10:0/12:0/18:0/0:0) => CL(10:0/12:0/18:0/28:1(11Z)); enzyme: transacylase Taz1p (CENPK1137D_1833)

Pathway: Cardiolipin Biosynthesis CL(10:0/12:0/18:0/28:1(11Z)) (SMP0003063, PW003861)